RU47_model (JuanJ092/RU47-modelos): Transport, extracellular
Organism: an organism or community that the file does not name
26 reactions and 17 genes.
The model file names no subsystems; reactions are grouped by the subsystem or pathway that their identifiers have in BiGG, VMH, KEGG or MetaCyc, so a group may be only a fragment of its pathway.

- 4-Aminobutanoate [extracellular space] + H+ [extracellular space] -> 4-Aminobutanoate [cytosol] + H+ [cytosol]. 4 aminobutyrate reversible transport in via proton symport, encoded by WP_057714225.1.
- N-Acetyl-D-mannosamine [extracellular space] + Phosphoenolpyruvate [cytosol] -> N-Acetyl-D-mannosamine 6-phosphate [cytosol] + Pyruvate [cytosol]. N-acetyl-D-mannosamine transport via PTS, encoded by WP_090451999.1.
- 2-Oxoglutarate [extracellular space] + H+ [extracellular space] -> 2-Oxoglutarate [cytosol] + H+ [cytosol]. 2 oxoglutarate reversible transport via symport, encoded by WP_090456818.1.
- L-Alanine [extracellular space] + Sodium [extracellular space] -> L-Alanine [cytosol] + Sodium [cytosol]. Alanine-Sodium symporter, encoded by WP_090453025.1.
- L-Asparagine [extracellular space] + Sodium [extracellular space] -> L-Asparagine [cytosol] + Sodium [cytosol]. L-asparagine transport in via sodium symport, encoded by WP_090453025.1.
- L-Cysteine [extracellular space] + H+ [extracellular space] -> L-Cysteine [cytosol] + H+ [cytosol]. L cysteine reversible transport via proton symport, encoded by WP_090451975.1.
- Deoxyadenosine [extracellular space] + H+ [extracellular space] -> Deoxyadenosine [cytosol] + H+ [cytosol]. Deoxyadenosine transport in via proton symport, encoded by WP_090454753.1.
- ATP [cytosol] + Deoxyribose [extracellular space] + H2O [cytosol] -> ADP [cytosol] + Deoxyribose [cytosol] + H+ [cytosol] + Phosphate [cytosol]. Deoxyribose transport via ABC system, encoded by WP_090455835.1 and WP_090455837.1 and WP_090455840.1.
- Ethanolamine [extracellular space] <-> Ethanolamine [cytosol]. Ethanolamine transport via diffusion  extracellular, encoded by WP_090455169.1.
- Fe2+ [extracellular space] -> Fe2+ [cytosol]. Iron  II  transport, encoded by WP_057714964.1 or WP_090457368.1.
- Glycine [extracellular space] + Sodium [extracellular space] -> Glycine [cytosol] + Sodium [cytosol]. Glycine transport via sodium symport, encoded by WP_090453025.1.
- Guanosine [extracellular space] + H+ [extracellular space] -> Guanosine [cytosol] + H+ [cytosol]. Guanosine transport in via proton symport, encoded by WP_090454753.1.
- Guanine [extracellular space] <-> Guanine [cytosol]. Guanine transport, encoded by WP_090457780.1.
- H2O [extracellular space] <-> H2O [cytosol]. H2O transport via diffusion, spontaneous (no gene).
- H+ [extracellular space] + Potassium [extracellular space] -> H+ [cytosol] + Potassium [cytosol]. Potassium reversible transport  via proton symport, encoded by WP_191622228.1.
- H+ [extracellular space] + Sodium [cytosol] -> H+ [cytosol] + Sodium [extracellular space]. Sodium proton antiporter  HNA is 11, encoded by WP_090455248.1.
- H+ [extracellular space] + L-Proline [extracellular space] -> H+ [cytosol] + L-Proline [cytosol]. L proline reversible transport via proton symport, encoded by WP_090454944.1.
- H+ [extracellular space] + Spermidine [cytosol] -> H+ [cytosol] + Spermidine [extracellular space]. Spermidine transport in via proton antiport, encoded by WP_090451697.1.
- Thymine [extracellular space] <-> Thymine [cytosol]. Thymine reversible transport via facilated diffusion, encoded by WP_090457780.1.
- Uracil [extracellular space] <-> Uracil [cytosol]. Uracil transport via facilated diffusion, encoded by WP_090457780.1.
- H+ [extracellular space] + Xanthosine [extracellular space] -> H+ [cytosol] + Xanthosine [cytosol]. Xanthosine transport in via proton symport, encoded by WP_090454753.1.
Boundary reactions, extracellular space, leaves the system: NMN.
Boundary reactions, extracellular space, both ways: Nitric oxide; Protoheme; Pyridoxine; D-Xylose.

Genes: WP_057714225.1, WP_090451999.1, WP_090456818.1, WP_090453025.1, WP_090451975.1, WP_090454753.1, WP_090455835.1, WP_090455837.1, WP_090455840.1, WP_090455169.1, WP_057714964.1, WP_090457368.1, WP_090457780.1, WP_191622228.1, WP_090455248.1, WP_090454944.1, WP_090451697.1